One subsystem of Path2Models BMID000000140994, a genome-scale metabolic model of Streptococcus oralis (strain Uo5): 3 reactions and 3 genes.
The model assigns no subsystems; reactions are grouped by the KEGG pathway of their KEGG reaction, so a group may be only a fragment of its pathway. Arrows are two-way because the pipeline did not curate directions.

reaction | equation | compartment | EC | gene rule | PMID
L-Valine:2-oxoglutarate aminotransferase | 3-methyl-2-oxobutanoate + L-glutamate <=> L-valine zwitterion + 2-oxoglutarate | intracellular | 2.6.1.42, 2.6.1.6 | SOR_0827 or SOR_0237 or MetaCyc_GH8G_827_MONOMER | -
L-Isoleucine:2-oxoglutarate aminotransferase | 2-oxoglutarate + L-isoleucine zwitterion <=> (S)-3-methyl-2-oxovalerate + L-glutamate | intracellular | 2.6.1.42, 2.6.1.67 | SOR_0827 or MetaCyc_GH8G_827_MONOMER | -
L-Leucine:2-oxoglutarate aminotransferase | 4-methyl-2-oxopentanoate + L-glutamate <=> L-leucine zwitterion + 2-oxoglutarate | intracellular | 2.6.1.42, 2.6.1.6, 2.6.1.67 | SOR_0827 or MetaCyc_GH8G_827_MONOMER | -

Genes: SOR_0827, SOR_0237, MetaCyc_GH8G_827_MONOMER

Subsystem: Glucosinolate biosynthesis